resorcinol degradation in Serinicoccus marinus
Subsystem of Serinicoccus-marinus (paromita98/RECONSTRUCTION-OF-GENOME-SCALE-METABOLIC-MODEL), a genome-scale metabolic model of Serinicoccus marinus. It holds 3 reactions and 4 genes.

reaction | equation | compartment | EC | gene rule | PMID
rxn02141_c0: 3-oxoadipate:NAD+ oxidoreductase | H+ + NADH + Maleylacetate -> NAD + 3-Oxoadipate | cytosol | 1.3.1.32 | NZ_CP043808_1_1169361_1170830 or NZ_CP043808_1_118565_117198 or NZ_CP043808_1_1233613_1234986 or NZ_CP043808_1_1243233_1244681 | -
rxn02142_c0: 3-oxoadipate:NADP+ oxidoreductase | H+ + NADPH + Maleylacetate -> NADP + 3-Oxoadipate | cytosol | 1.3.1.32 | NZ_CP043808_1_1169361_1170830 or NZ_CP043808_1_118565_117198 or NZ_CP043808_1_1233613_1234986 or NZ_CP043808_1_1243233_1244681 | -
rxn16086_c0: maleylacetate reductase | H+ + NADH + 5-Methylmaleylacetate -> NAD + 2-Methyl-3-oxoadipate | cytosol | 1.3.1.32 | NZ_CP043808_1_1169361_1170830 or NZ_CP043808_1_118565_117198 or NZ_CP043808_1_1233613_1234986 or NZ_CP043808_1_1243233_1244681 | -